# Cardiolipin Biosynthesis CL(16:0/20:4(5Z,8Z,11Z,14Z)/18:2(9Z,12Z)/18:2(9Z,12Z)) (SMP0077520, PW078536)

Organism: Bos taurus
Category: Metabolic

## Description
Cardiolipin (CL) is an important component of the inner mitochondrial membrane where it constitutes about 20% of the total lipid composition. It is essential for the optimal function of numerous enzymes that are involved in mitochondrial energy metabolism. (Wikipedia) Cardiolipin biosynthesis occurs mainly in the mitochondria, but there also exists an alternative synthesis route for CDP-diacylglycerol that takes place in the endoplasmic reticulum. This second route may supplement this pathway. All membrane-localized enzymes are coloured dark green in the image. First, dihydroxyacetone phosphate (or glycerone phosphate) from glycolysis is used by the cytosolic enzyme glycerol-3-phosphate dehydrogenase [NAD(+)] to synthesize sn-glycerol 3-phosphate. Second, the mitochondrial outer membrane enzyme glycerol-3-phosphate acyltransferase esterifies an acyl-group to the sn-1 position of sn-glycerol 3-phosphate to form 1-acyl-sn-glycerol 3-phosphate (lysophosphatidic acid or LPA). Third, the enzyme 1-acyl-sn-glycerol-3-phosphate acyltransferase converts LPA into phosphatidic acid (PA or 1,2-diacyl-sn-glycerol 3-phosphate) by esterifying an acyl-group to the sn-2 position of the glycerol backbone. PA is then transferred to the inner mitochondrial membrane to continue cardiolipin synthesis. Fourth, magnesium-dependent phosphatidate cytidylyltransferase catalyzes the conversion of PA into CDP-diacylglycerol. Fifth, CDP-diacylglycerol--glycerol-3-phosphate 3-phosphatidyltransferase synthesizes phosphatidylglycerophosphate (PGP). Sixth, phosphatidylglycerophosphatase and protein-tyrosine phosphatase dephosphorylates PGP to form phosphatidylglycerol (PG). Last, cardiolipin synthase catalyzes the synthesis of cardiolipin by transferring a phosphatidyl group from a second CDP-diacylglycerol to PG. It requires a divalent metal cation cofactor.

## Reactions
1. NADH + Dihydroxyacetone phosphate + Hydrogen Ion => NAD + Glycerol 3-phosphate; catalysed by Glycerol-3-phosphate dehydrogenase [NAD(+)], cytoplasmic (GPD1)
2. Palmityl-CoA + Glycerol 3-phosphate => Coenzyme A + LPA(16:0/0:0); catalysed by Dihydroxyacetone phosphate acyltransferase (GNPAT)
3. Arachidonyl-CoA + LPA(16:0/0:0) => Coenzyme A + PA(16:0/20:4(5Z,8Z,11Z,14Z)); catalysed by 1-acyl-sn-glycerol-3-phosphate acyltransferase delta (AGPAT4)
4. Transport: PA(16:0/20:4(5Z,8Z,11Z,14Z)) [Mitochondrial Outer Membrane] => PA(16:0/20:4(5Z,8Z,11Z,14Z)) [Mitochondrial Inner Membrane]
5. Cytidine triphosphate + PA(16:0/20:4(5Z,8Z,11Z,14Z)) => CDP-DG(16:0/20:4(5Z,8Z,11Z,14Z)) + Pyrophosphate; catalysed by Phosphatidate cytidylyltransferase 2 (CDS2); EC 2.7.7.41
6. CDP-DG(16:0/20:4(5Z,8Z,11Z,14Z)) + Glycerol 3-phosphate => Cytidine monophosphate + PGP(16:0/20:4(5Z,8Z,11Z,14Z)); catalysed by CDP-diacylglycerol--glycerol-3-phosphate 3-phosphatidyltransferase, mitochondrial (PGS1); EC 2.7.8.5
7. Water + PGP(16:0/20:4(5Z,8Z,11Z,14Z)) => PG(16:0/20:4(5Z,8Z,11Z,14Z)) + Phosphate; catalysed by Protein tyrosine phosphatase, mitochondrial 1 (PTPMT1)
8. PG(16:0/20:4(5Z,8Z,11Z,14Z)) + CDP-DG(18:2(9Z,12Z)/18:2(9Z,12Z)) => Cytidine monophosphate + CL(16:0/20:4(5Z,8Z,11Z,14Z)/18:2(9Z,12Z)/18:2(9Z,12Z)); catalysed by CRLS1 protein (CRLS1)

## Linked pathways
Glycolysis via Dihydroxyacetone phosphate

## Proteins
Glycerol-3-phosphate dehydrogenase [NAD(+)], cytoplasmic (GPD1, Q5EA88); Phosphatidate cytidylyltransferase 2 (CDS2, A0JNC1); Dihydroxyacetone phosphate acyltransferase (GNPAT, A4IF87); CDP-diacylglycerol--glycerol-3-phosphate 3-phosphatidyltransferase, mitochondrial (PGS1, Q2KJ28); CRLS1 protein (CRLS1, A5PJS7); Protein tyrosine phosphatase, mitochondrial 1 (PTPMT1, Q2NKZ7); 1-acyl-sn-glycerol-3-phosphate acyltransferase delta (AGPAT4, Q5E9R2)

## Metabolites
Arachidonyl-CoA; CDP-DG(16:0/20:4(5Z,8Z,11Z,14Z)); CDP-DG(18:2(9Z,12Z)/18:2(9Z,12Z)); CL(16:0/20:4(5Z,8Z,11Z,14Z)/18:2(9Z,12Z)/18:2(9Z,12Z)); Coenzyme A; Cytidine monophosphate; Cytidine triphosphate; Dihydroxyacetone phosphate; Glycerol 3-phosphate; Hydrogen Ion; LPA(16:0/0:0); NAD; NADH; PA(16:0/20:4(5Z,8Z,11Z,14Z)); PG(16:0/20:4(5Z,8Z,11Z,14Z)); PGP(16:0/20:4(5Z,8Z,11Z,14Z)); Palmityl-CoA; Phosphate; Pyrophosphate; Water